PlantCoreMetabolism v1.3.0 (Toepfer-Lab/cobramod): ammoniaassimilationcycleII
Organism: an organism or community that the file does not name
5 reactions.

- 0.65 ATP + NH3 + L-Glutamate + 0.35 aATP => L-Glutamine + 0.55 H+ + 0.7 Pi + 0.3 aPi + 0.5 ADP + 0.5 aADP in the cytoplasm. GLUTAMINESYN-RXN:Glutamate--ammonia ligase (EC 6.3.1.2), no gene assigned.
- 0.1 aATP + L-Glutamate + 0.9 ATP + NH3 => Pi + 0.9 H+ + 0.2 aADP + L-Glutamine + 0.8 ADP in the mitochondrion. GLUTAMINESYN-RXN:Glutamate--ammonia ligase (EC 6.3.1.2), no gene assigned.
- 2-KETOGLUTARATE + 2 H+ + L-Glutamine + 2 Reduced_ferredoxins => 2 Oxidized_ferredoxins + 2 L-Glutamate in the plastid. GLUTAMATE-SYNTHASE-FERREDOXIN-RXN:Glutamate synthase (ferredoxin) (EC 1.4.7.1), no gene assigned.
- NH3 + 0.9 ATP + 0.1 aATP + L-Glutamate => 0.8 ADP + 0.9 H+ + Pi + 0.2 aADP + L-Glutamine in the plastid. GLUTAMINESYN-RXN:Glutamate--ammonia ligase (EC 6.3.1.2), no gene assigned.
- 2-KETOGLUTARATE + H+ + NADH + L-Glutamine => NAD + 2 L-Glutamate in the plastid. GLUTAMATE-SYNTHASE-NADH-RXN:NIL (EC 1.4.1.14), no gene assigned.